Energy Metabolism in an organism or community that the file does not name
Subsystem of SRR9220675.asm1 (Gibbons-Lab/2021_microbiome_course_data), a genome-scale metabolic model of an organism or community that the file does not name. It holds 3 reactions and 7 genes.
The model file names no subsystems; reactions are grouped by the subsystem or pathway that their identifiers have in BiGG, VMH, KEGG or MetaCyc, so a group may be only a fragment of its pathway.

1. Menaquinone:FAD oxidoreductase (FADMQOR)
   FADH2 + Menaquinone 8 => FAD + Menaquinol 8  (cytosol)
   Genes: k141_40_29 or (k141_40_29 and k141_40_30)
   MetaNetX MNXR99213

2. Formate Dehydrogenase (menaquinone-8) (periplasm) 2 protons (FDH5r2pp), EC 1.2.2.1
   Formate [periplasm] + 3 H+ [cytosol] + Menaquinone 8 [cytosol] => CO2 [periplasm] + 2 H+ [periplasm] + Menaquinol 8 [cytosol]
   Genes: k141_91_39 and k141_91_41
   MetaNetX MNXR99482

3. Hydrogenase (menaquinone8: 2 protons) (HYD2)
   Hydrogen [cytosol] + 2 H+ [cytosol] + Menaquinone 8 [cytosol] => 2 H+ [extracellular space] + Menaquinol 8 [cytosol]
   Genes: k141_55_22 and k141_55_24 and k141_55_25
   Rhea 29051, 29052; MetaNetX MNXR100754

Genes: k141_40_29, k141_40_30, k141_91_39, k141_91_41, k141_55_22, k141_55_24, k141_55_25